# Nitrogen cycle - Legionella longbeachae
KEGG pathway llo01310
Organism: Legionella longbeachae (Prokaryotes > Bacteria > other Gammaproteobacteria > Legionella)
Genes are placed on KEGG's reference pathway by orthology. The organism may not use every step.
Class: Pathway map

Reactions:
  Nitric oxide => Nitrous oxide. 2 Nitric oxide + 2 Ferrocytochrome c + 2 H+ <=> Nitrous oxide + 2 Ferricytochrome c + H2O (R00294, EC 1.7.2.5). Catalysed by nitric oxide reductase subunit B: LLO_1387.
